Citrate cycle (TCA cycle) in Beutenbergia cavernae (strain ATCC BAA-8 / DSM 12333 / NBRC 16432)
Subsystem of Path2Models BMID000000141487, a genome-scale metabolic model of Beutenbergia cavernae (strain ATCC BAA-8 / DSM 12333 / NBRC 16432). It holds 25 reactions and 48 genes.
The model assigns no subsystems; reactions are grouped by the KEGG pathway of their KEGG reaction, so a group may be only a fragment of its pathway. Arrows are two-way because the pipeline did not curate directions.

reaction | equation | compartment | EC | gene rule | PMID
MNXR5404_i: oxalosuccinate carboxy-lyase (2-oxoglutarate-forming) | H(+) + oxalatosuccinate(3-) <=> CO(2) + 2-oxoglutarate | intracellular | 1.1.1.41, 1.1.1.42, 4.1.1.- | Bcav_3007 or MetaCyc_GI1Z_3051_MONOMER | -
MNXR59171_i: R00621 | 2 H(+) + 2-oxoglutarate + Thiamine diphosphate <=> CO(2) + 3-Carboxy-1-hydroxypropyl-ThPP | intracellular | 1.2.4.2 | Bcav_1274 or Bcav_0507 or Bcav_1862 or Bcav_1863 or Bcav_2932 or Bcav_3562 | -
MNXR59473_i: R03316 | [Dihydrolipoyllysine-residue succinyltransferase] S-succinyldihydrolipoyllysine + Thiamine diphosphate <=> 3-Carboxy-1-hydroxypropyl-ThPP + Enzyme N6-(lipoyl)lysine | intracellular | 1.2.4.2 | Bcav_1274 or Bcav_0507 or Bcav_1862 or Bcav_1863 or Bcav_2932 or Bcav_3562 | -
MNXR59470_i: R03270 | H(+) + [Dihydrolipoyllysine-residue acetyltransferase] S-acetyldihydrolipoyllysine + Thiamine diphosphate <=> 2-Hydroxyethyl-ThPP + Enzyme N6-(lipoyl)lysine | intracellular | 1.2.4.1 | Bcav_1810 or Bcav_3966 or Bcav_3967 or Bcav_0507 or Bcav_1863 or Bcav_2932 or Bcav_3562 or Bcav_3853 or Bcav_3965 | -
MNXR59103_i: pyruvate:thiamin diphosphate acetaldehydetransferase (decarboxylating) | H(+) + H(+) + pyruvate + Thiamine diphosphate <=> CO(2) + 2-Hydroxyethyl-ThPP | intracellular | 1.2.4.1, 2.2.1.6, 4.1.1.1 | Bcav_1810 or Bcav_3966 or Bcav_3967 or Bcav_1408 or Bcav_1409 or Bcav_0507 or Bcav_1863 or Bcav_2932 or Bcav_3562 or Bcav_3853 or Bcav_3965 or MetaCyc_GI1Z_370_MONOMER or MetaCyc_GI1Z_1835_MONOMER or MetaCyc_GI1Z_4020_MONOMER | -
MNXR55831_i: GTP:oxaloacetate carboxy-lyase (adding GTP;phosphoenolpyruvate-forming) | H(+) + oxaloacetate + GTP <=> CO(2) + GDP(2-) + phosphoenolpyruvate | intracellular | 4.1.1.32 | Bcav_3601 or Bcav_2735 or MetaCyc_GI1Z_3653_MONOMER | -
MNXR57656_i: ITP:oxaloacetate carboxy-lyase (adding ITP; phosphoenolpyruvate-forming) | H(+) + CO(2) + phosphoenolpyruvate + IDP <=> ITP(3-) + oxaloacetate | intracellular | 4.1.1.32, 4.1.1.49 | Bcav_3601 or Bcav_2735 | -
MNXR59181_i: Succinate:CoA ligase (IDP-forming) | H(+) + phosphate + IDP + succinyl-CoA(5-) <=> CoA + succinate(2-) + ITP(3-) | intracellular | 6.2.1.4 | Bcav_3016 or Bcav_3017 | -
MNXR4958_i: Succinate:CoA ligase (ADP-forming) | ADP + phosphate + succinyl-CoA(5-) <=> CoA + succinate(2-) + ATP | intracellular | 6.2.1.4, 6.2.1.5 | Bcav_3016 or Bcav_3017 | -
MNXR55927_i: Succinate:CoA ligase (GDP-forming) | H(+) + CoA + succinate(2-) + GTP <=> GDP(2-) + phosphate + succinyl-CoA(5-) | intracellular | 6.2.1.4 | Bcav_3016 or Bcav_3017 | -
MNXR15076_i: succinyl-CoA:enzyme N6-(dihydrolipoyl)lysine S-succinyltransferase | dihydrolipoylprotein + succinyl-CoA(5-) <=> CoA + [Dihydrolipoyllysine-residue succinyltransferase] S-succinyldihydrolipoyllysine | intracellular | 2.3.1.61 | Bcav_1862 or Bcav_0507 or Bcav_1274 or Bcav_1863 or Bcav_2932 or Bcav_3562 | -
MNXR3972_i: 2-oxoglutarate:ferredoxin oxidoreductase (decarboxylating) | 2 H(+) + CO(2) + 2 reduced ferredoxin + succinyl-CoA(5-) <=> CoA + 2 oxidized ferredoxin + 2-oxoglutarate | intracellular | 1.2.7.3 | Bcav_0507 or Bcav_1274 or Bcav_1862 or Bcav_1863 or Bcav_2932 or Bcav_3562 | -
MNXR31728_i: Isocitrate:NAD+ oxidoreductase (decarboxylating) | NAD(+) + isocitrate(3-) <=> NADH(2-) + CO(2) + 2-oxoglutarate | intracellular | 1.1.1.286, 1.1.1.41 | Bcav_3007 | -
MNXR56605_i: pyruvate:ferredoxin 2-oxidoreductase (CoA-acetylating) | H(+) + CO(2) + reduced ferredoxin + acetyl-CoA(4-) <=> CoA + oxidized ferredoxin + pyruvate | intracellular | 1.2.7.-, 1.2.7.1 | Bcav_0507 or Bcav_1810 or Bcav_1863 or Bcav_2932 or Bcav_3562 or Bcav_3853 or Bcav_3965 or Bcav_3966 or Bcav_3967 | -
MNXR4383_i: ATP:oxaloacetate carboxy-lyase (transphosphorylating;phosphoenolpyruvate-forming) | CO(2) + ADP + phosphoenolpyruvate <=> ATP + oxaloacetate | intracellular | 4.1.1.49 | Bcav_2735 or Bcav_3601 | -
MNXR1298_i: acetyl-CoA:oxaloacetate C-acetyltransferase (thioester-hydrolysing) | H2O + acetyl-CoA(4-) + oxaloacetate <=> H(+) + CoA + citrate | intracellular | 2.3.3.1, 2.3.3.3, 4.1.3.7 | Bcav_0574 or Bcav_0881 or Bcav_1130 or Bcav_3747 or Bcav_3748 or Bcav_3848 or MetaCyc_GI1Z_892_MONOMER or MetaCyc_GI1Z_3799_MONOMER or MetaCyc_GI1Z_582_MONOMER or MetaCyc_GI1Z_1145_MONOMER or MetaCyc_GI1Z_3800_MONOMER | -
MNXR443_i: citrate hydro-lyase (cis-aconitate-forming) | H2O + cis-aconitate(3-) <=> citrate | intracellular | 4.2.1.3, 4.2.1.4 | Bcav_1946 or MetaCyc_GI1Z_1972_MONOMER | -
MNXR389_i: acetyl-CoA:oxaloacetate C-acetyltransferase [(pro-S)-carboxymethyl-forming, ADP-phosphorylating] | CoA + citrate + ATP <=> acetyl-CoA(4-) + oxaloacetate + ADP + phosphate | intracellular | 2.3.3.8, 4.1.3.6 | Bcav_0574 or Bcav_0881 or Bcav_1130 or Bcav_3747 or Bcav_3748 or Bcav_3848 | -
MNXR15075_i: acetyl-CoA:enzyme N6-(dihydrolipoyl)lysine S-acetyltransferase | dihydrolipoylprotein + acetyl-CoA(4-) <=> CoA + [Dihydrolipoyllysine-residue acetyltransferase] S-acetyldihydrolipoyllysine | intracellular | 2.3.1.12 | Bcav_3853 or Bcav_3965 or Bcav_0507 or Bcav_1810 or Bcav_1863 or Bcav_2932 or Bcav_3562 or Bcav_3966 or Bcav_3967 | -
MNXR3464_i: (S)-malate:NAD+ oxidoreductase | H(+) + NADH(2-) + oxaloacetate <=> NAD(+) + (S)-malate | intracellular | 1.1.1.299, 1.1.1.37, 1.1.1.38 | Bcav_3006 or MetaCyc_GI1Z_1977_MONOMER or MetaCyc_GI1Z_3050_MONOMER or MetaCyc_GI1Z_3099_MONOMER | -
MNXR2338_i: (S)-malate hydro-lyase (fumarate-forming) | H2O + fumarate(2-) <=> (S)-malate | intracellular | 4.2.1.2 | Bcav_3051 or MetaCyc_GI1Z_3095_MONOMER | -
MNXR60456_i: enzyme N6-(dihydrolipoyl)lysine:NAD+ oxidoreductase | H(+) + NADH(2-) + Enzyme N6-(lipoyl)lysine <=> dihydrolipoylprotein + NAD(+) | intracellular | 1.8.1.4 | Bcav_0507 or Bcav_1863 or Bcav_2932 or Bcav_3562 or Bcav_1274 or Bcav_1862 or Bcav_1810 or Bcav_3853 or Bcav_3965 or Bcav_3966 or Bcav_3967 | -
MNXR35686_i: Succinate:ubiquinone oxidoreductase | succinate(2-) + Ubiquinone <=> Ubiquinol + fumarate(2-) | intracellular | 1.3.5.1 | Bcav_2950 or Bcav_2951 or Bcav_2952 or Bcav_2953 or Bcav_3564 or Bcav_3565 | -
MNXR35657_i: Isocitrate:NADP+ oxidoreductase | H(+) + oxalatosuccinate(3-) + NADPH <=> NADP(+) + isocitrate(3-) | intracellular | 1.1.1.42 | Bcav_3007 | -
MNXR30609_i: isocitrate hydro-lyase (cis-aconitate-forming) | H2O + cis-aconitate(3-) <=> isocitrate(3-) | intracellular | 4.2.1.3 | Bcav_1946 | -